Cofactor and Prosthetic Group Biosynthesis in an organism or community that the file does not name
Subsystem of bin10.fa_assembly.RAST.mdl (vicru93/Community-scale-metabolic-modelling-in-AD), a genome-scale metabolic model of an organism or community that the file does not name. It holds 7 reactions and 4 genes.
The model file names no subsystems; reactions are grouped by the subsystem or pathway that their identifiers have in BiGG, VMH, KEGG or MetaCyc, so a group may be only a fragment of its pathway.

reaction | equation | compartment | EC | gene rule | PMID
O-Succinylbenzoyl-CoA 1,4-dihydroxy-2-naphthoate-lyase | Succinylbenzoyl-CoA → CoA + 1-4-Dihydroxy-2-naphthoate | cytosol | 4.1.3.36 | bin10.fa_assembly.RAST.CDS.202 and bin10.fa_assembly.RAST.CDS.202_mRNA | -
1-Deoxy-D-xylulose kinase | ATP + 1-Deoxy-D-xylulose → ADP + H+ + 1-deoxy-D-xylulose5-phosphate | cytosol | 2.7.1.- | bin10.fa_assembly.RAST.CDS.1490_mRNA and bin10.fa_assembly.RAST.CDS.1490 | -
2-octaprenyl-6-methoxyphenol hydroxylase (anaerobic) | 2-Octaprenyl-6-methoxyphenol + 3 H2O + 2 ATP + NAD → 2-Octaprenyl-6-methoxy-1,4-benzoquinol + NADH + 2 ADP + 2 Phosphate + 3 H+ | cytosol | - | - | -
2C-methyl-D-erythritol 2,4 cyclodiphosphate dehydratase | NADH + H+ + 2-C-methyl-D-erythritol2-4-cyclodiphosphate → H2O + NAD + 1-Hydroxy-2-methyl-2-butenyl 4-diphosphate | cytosol | - | - | -
protoporphyrinogen oxidase (anaerobic) | ProtoporphyrinogenIX + 3 Fumarate → 3 Succinate + Protoporphyrin | cytosol | 1.3.3.4 | - | -
2-Octaprenyl-3-methyl-6-methoxy-1,4-benzoquinol hydroxylase (anaerobic) | 2-Octaprenyl3-methyl-6-methoxy- 1,4-benzoquinol + 3 H2O + 2 ATP + NAD → NADH + 2 ADP + 2 Phosphate + 3 H+ + 2-Octaprenyl-3-methyl-5-hydroxy-6-methoxy-1,4-benzoquinol | cytosol | - | - | -
2-Octaprenylphenol hydroxylase (anaerobic) | 2-Octaprenylphenol + 3 H2O + 2 ATP + NAD → 2-Octaprenyl-6-hydroxyphenol + NADH + 2 ADP + 2 Phosphate + 3 H+ | cytosol | - | - | -

Genes: bin10.fa_assembly.RAST.CDS.202, bin10.fa_assembly.RAST.CDS.202_mRNA, bin10.fa_assembly.RAST.CDS.1490_mRNA, bin10.fa_assembly.RAST.CDS.1490